One subsystem of iRH830_sap_KO_aspta.smbl (St659/SodalisFBAEvolution), a genome-scale metabolic model of an organism or community that the file does not name: 156 reactions.
The model file names no subsystems; reactions are grouped by the subsystem or pathway that their identifiers have in BiGG, VMH, KEGG or MetaCyc, so a group may be only a fragment of its pathway.

- Apoprotein + CoA => Acyl carrier protein + H+ + Adenosine 3',5'-bisphosphate in the cytosol. Acyl-carrier protein synthase (EC 2.7.8.7), no gene assigned.
- Chorismate + L-Glutamine <=> 4-amino-4-deoxychorismate + L-Glutamate in the cytosol. 4-amino-4-deoxychorismate synthase (EC 2.6.1.85), no gene assigned. Rhea http://identifiers.org/rhea/11675.
- 4-amino-4-deoxychorismate => 4-Aminobenzoate + H+ + Pyruvate in the cytosol. 4-aminobenzoate synthase (EC 4.1.3.38), no gene assigned. Rhea http://identifiers.org/rhea/16204.
- 4-Aminobenzoate + 6-hydroxymethyl-dihydropterin pyrophosphate => Dihydropteroate + Diphosphate in the cytosol. Dihydropteroate synthase (EC 2.5.1.15), no gene assigned. Rhea http://identifiers.org/rhea/19952.
- ATP C10H12N5O13P3 + Dihydropteroate + L-Glutamate => ADP C10H12N5O10P2 + 7,8-Dihydrofolate + H+ + Phosphate in the cytosol. Dihydrofolate synthase (EC 6.3.2.12, 6.3.2.17), no gene assigned. Rhea http://identifiers.org/rhea/23587.
- 7,8-Dihydrofolate + H+ + NADPH <=> NADP+ + 5,6,7,8-Tetrahydrofolate in the cytosol. Dihydrofolate reductase (EC 1.5.1.3), no gene assigned. Rhea http://identifiers.org/rhea/15012.
- Glyceraldehyde 3-phosphate + H+ + Pyruvate => CO2 + 1-deoxy-D-xylulose 5-phosphate in the cytosol. 1-deoxy-D-xylulose 5-phosphate synthase (EC 2.2.1.7), no gene assigned. Rhea http://identifiers.org/rhea/12608.
- 1-deoxy-D-xylulose 5-phosphate + H+ + NADPH => 2-C-methyl-D-erythritol 4-phosphate + NADP+ in the cytosol. 1-deoxy-D-xylulose reductoisomerase (EC 1.1.1.267), no gene assigned. Rhea http://identifiers.org/rhea/13720.
- 2-C-methyl-D-erythritol 4-phosphate + CTP C9H12N3O14P3 + H+ => 4-(cytidine 5'-diphospho)-2-C-methyl-D-erythritol + Diphosphate in the cytosol. 2-C-methyl-D-erythritol 4-phosphate cytidylyltransferase (EC 2.7.7.60), no gene assigned. Rhea http://identifiers.org/rhea/13432.
- 4-(cytidine 5'-diphospho)-2-C-methyl-D-erythritol + ATP C10H12N5O13P3 => 2-phospho-4-(cytidine 5'-diphospho)-2-C-methyl-D-erythritol + ADP C10H12N5O10P2 + H+ in the cytosol. 4-(cytidine 5'-diphospho)-2-C-methyl-D-erythritol kinase (EC 2.7.1.148), no gene assigned. Rhea http://identifiers.org/rhea/18440.
- 2-phospho-4-(cytidine 5'-diphospho)-2-C-methyl-D-erythritol => 2-C-methyl-D-erythritol 2,4-cyclodiphosphate + CMP C9H12N3O8P in the cytosol. 2-C-methyl-D-erythritol 2,4-cyclodiphosphate synthase (EC 4.6.1.12), no gene assigned. Rhea http://identifiers.org/rhea/23867.
- 1-deoxy-D-xylulose 5-phosphate + NAD+ + O-Phospho-4-hydroxy-L-threonine => CO2 + 2 H2O + H+ + NADH + Pyridoxine 5'-phosphate + Phosphate in the cytosol. Pyridoxine 5'-phosphate synthase, no gene assigned.
- H2O + Pyridoxine 5'-phosphate => Phosphate + Pyridoxine in the cytosol. Pyridoxine 5-phosphate phosphatase (EC 3.1.3.74), no gene assigned. Rhea http://identifiers.org/rhea/25114.
- ATP C10H12N5O13P3 + L-Cysteine + 1-deoxy-D-xylulose 5-phosphate + L-Tyrosine => 4-Hydroxy-benzyl alcohol + 4-Methyl-5-(2-phosphoethyl)-thiazole + L-Alanine + AMP C10H12N5O7P + CO2 + H2O + H+ + Diphosphate in the cytosol. Thiazole phosphate synthesis, no gene assigned.
- 2-Methyl-4-amino-5-hydroxymethylpyrimidine diphosphate + 4-Methyl-5-(2-phosphoethyl)-thiazole + H+ => Diphosphate + Thiamin monophosphate in the cytosol. Thiamine-phosphate diphosphorylase (EC 2.5.1.3), no gene assigned. Rhea http://identifiers.org/rhea/22330.
- ATP C10H12N5O13P3 + Thiamin monophosphate => ADP C10H12N5O10P2 + Thiamine diphosphate in the cytosol. Thiamine-phosphate kinase (EC 2.7.4.16), no gene assigned. Rhea http://identifiers.org/rhea/15915.
- 2-Oxoglutarate + H+ + Thiamine diphosphate => CO2 + Succinate semialdehyde-thiamin diphosphate anion in the cytosol. 2-oxoglutarate decarboxylase (EC 4.1.1.71), no gene assigned.
- Isochorismate + Succinate semialdehyde-thiamin diphosphate anion => 2-Succinyl-6-hydroxy-2,4-cyclohexadiene-1-carboxylate + Pyruvate + Thiamine diphosphate in the cytosol. 2-succinyl-6-hydroxy-2,4-cyclohexadiene 1-carboxylate synthase, no gene assigned.
- 2-Succinyl-6-hydroxy-2,4-cyclohexadiene-1-carboxylate => H2O + O-Succinylbenzoate in the cytosol. O-succinylbenzoate-CoA synthase (EC 4.2.1.113), no gene assigned.
- ATP C10H12N5O13P3 + CoA + O-Succinylbenzoate => AMP C10H12N5O7P + Diphosphate + O-Succinylbenzoyl-CoA in the cytosol. O-succinylbenzoate-CoA ligase (EC 6.2.1.26), no gene assigned. Rhea http://identifiers.org/rhea/17012.
- H+ + O-Succinylbenzoyl-CoA => 1,4-dihydroxy-2-napthoyl-CoA + H2O in the cytosol. 1,4-dihydroxy-2-napthoyl-CoA synthase, no gene assigned.
- 1,4-dihydroxy-2-napthoyl-CoA + H2O => CoA + 1,4-Dihydroxy-2-naphthoate + H+ in the cytosol. 1,4-dihydroxy-2-napthoyl-CoA thioesterase, no gene assigned.
- 1,4-Dihydroxy-2-naphthoate + All-trans-Octaprenyl diphosphate => 2-Demethylmenaquinone 8 + CO2 + H+ + Diphosphate in the cytosol. 1,4-dihydroxy-2-naphthoate octaprenyltransferase, no gene assigned.
- 2-Demethylmenaquinone 8 + S-Adenosyl-L-methionine => S-Adenosyl-L-homocysteine + H+ + Menaquinone 8 in the cytosol. S-adenosylmethione:2-demethylmenaquinone methyltransferase, no gene assigned.
- L-Aspartate + Menaquinone 8 => Iminoaspartate + Menaquinol 8 in the cytosol. L-aspartate oxidase, no gene assigned. Rhea http://identifiers.org/rhea/29194.
- Dihydroxyacetone phosphate + Iminoaspartate => 2 H2O + Phosphate + Quinolinate in the cytosol. Quinolinate synthase (EC 2.5.1.72), no gene assigned. Rhea http://identifiers.org/rhea/25891.
- 2 H+ + 5-Phospho-alpha-D-ribose 1-diphosphate + Quinolinate => CO2 + Nicotinate D-ribonucleotide + Diphosphate in the cytosol. Nicotinate-nucleotide diphosphorylase (carboxylating) (EC 2.4.2.19), no gene assigned. Rhea http://identifiers.org/rhea/12735.
- O-Succinylbenzoyl-CoA => CoA + 1,4-Dihydroxy-2-naphthoate in the cytosol. Naphthoate synthase (EC 4.1.3.36), no gene assigned. Rhea http://identifiers.org/rhea/15525.
- H2O + Thiamine diphosphate => H+ + Phosphate + Thiamin monophosphate in the cytosol. Thiamin pyrophosphatase (EC 3.6.1, 3.6.1.-, 3.6.1.15), no gene assigned. Rhea http://identifiers.org/rhea/28001.
- L-Alanine + Pyridoxal 5'-phosphate => Pyridoxamine 5'-phosphate + Pyruvate in the cytosol. Alanine transaminase, no gene assigned. Rhea http://identifiers.org/rhea/30026.
- H2O + O2 + Pyridoxamine 5'-phosphate => Hydrogen peroxide + Ammonium + Pyridoxal 5'-phosphate in the cytosol. Pyridoxamine 5'-phosphate oxidase (EC 1.4.3.5), no gene assigned. Rhea http://identifiers.org/rhea/15819.
- D-Alanine + Pyridoxal 5'-phosphate => Pyridoxamine 5'-phosphate + Pyruvate in the cytosol. D-alanine transaminase, no gene assigned. Rhea http://identifiers.org/rhea/28565.
- H2O + Pyridoxal 5'-phosphate => Phosphate + Pyridoxal in the cytosol. Pyridoxal 5-phosphate phosphatase (EC 3.1.3.74), no gene assigned. Rhea http://identifiers.org/rhea/20536.
- ATP C10H12N5O13P3 + Pyridoxal => ADP C10H12N5O10P2 + H+ + Pyridoxal 5'-phosphate in the cytosol. Pyridoxal kinase (EC 2.7.1.35), no gene assigned. Rhea http://identifiers.org/rhea/10225.
- L-Alanine + H+ + Pimeloyl-CoA => 8-Amino-7-oxononanoate + CO2 + CoA in the cytosol. 8-amino-7-oxononanoate synthase (EC 2.3.1.47), no gene assigned. Rhea http://identifiers.org/rhea/20715.
- 8-Amino-7-oxononanoate + S-Adenosyl-L-methionine <=> S-Adenosyl-4-methylthio-2-oxobutanoate + 7,8-Diaminononanoate in the cytosol. Adenosylmethionine-8-amino-7-oxononanoate transaminase (EC 2.6.1.62), no gene assigned. Rhea http://identifiers.org/rhea/16864.
- ATP C10H12N5O13P3 + CO2 + 7,8-Diaminononanoate => ADP C10H12N5O10P2 + Dethiobiotin + 3 H+ + Phosphate in the cytosol. Dethiobiotin synthase (EC 6.3.3.3), no gene assigned. Rhea http://identifiers.org/rhea/15808.
- L-Cysteine + Dethiobiotin <=> L-Alanine + Biotin + 2 H+ in the cytosol. Biotin synthase (ala-L producing), no gene assigned.
- L-Alanine + Pimeloyl-[acyl-carrier protein] => 8-Amino-7-oxononanoate + Acyl carrier protein + CO2 in the cytosol. 8-amino-7-oxononanoate synthase (EC 2.3.1.47), no gene assigned.
- [2Fe-2S] iron-sulfur cluster + S-Adenosyl-L-methionine + Dethiobiotin => [2Fe-1S] desulfurated iron-sulfur cluster + Biotin + 5'-Deoxyadenosine + H+ + L-Methionine in the cytosol. Biotin synthase, no gene assigned.
- ATP C10H12N5O13P3 + L-Cysteine + L-Glutamate => ADP C10H12N5O10P2 + Gamma-L-Glutamyl-L-cysteine + H+ + Phosphate in the cytosol. Gamma-glutamylcysteine synthetase (EC 6.3.2.2), no gene assigned. Rhea http://identifiers.org/rhea/13288.
- ATP C10H12N5O13P3 + Gamma-L-Glutamyl-L-cysteine + Glycine => ADP C10H12N5O10P2 + Reduced glutathione + H+ + Phosphate in the cytosol. Glutathione synthetase (EC 6.3.2.3), no gene assigned. Rhea http://identifiers.org/rhea/13560.
- Oxidized glutathione + H+ + NADPH <=> 2 Reduced glutathione + NADP+ in the cytosol. Glutathione oxidoreductase (EC 1.8.1.7), no gene assigned. Rhea http://identifiers.org/rhea/11743.
- ATP C10H12N5O13P3 + L-Glutamate + TRNA (Glu) => AMP C10H12N5O7P + L-Glutamyl-tRNA(Glu) + Diphosphate in the cytosol. Glutamyl-tRNA synthetase (EC 6.1.1, 6.1.1.17, 6.1.1.24), no gene assigned.
- L-Glutamyl-tRNA(Glu) + H+ + NADPH => L-Glutamate 1-semialdehyde + NADP+ + TRNA (Glu) in the cytosol. Glutamyl-tRNA reductase (EC 1.2.1.70), no gene assigned.
- L-Glutamate 1-semialdehyde <=> 5-Amino-4-oxopentanoate in the cytosol. Glutamate-1-semialdehyde aminotransferase (EC 5.4.3.8), no gene assigned. Rhea http://identifiers.org/rhea/14268.
- 2 5-Amino-4-oxopentanoate => 2 H2O + H+ + Porphobilinogen in the cytosol. Porphobilinogen synthase (EC 4.2.1.24), no gene assigned. Rhea http://identifiers.org/rhea/24066.
- H2O + 4 Porphobilinogen => Hydroxymethylbilane + 4 Ammonium in the cytosol. Hydroxymethylbilane synthase (EC 2.5.1.61, 4.3.1.8), no gene assigned. Rhea http://identifiers.org/rhea/13186.
- Hydroxymethylbilane => H2O + Uroporphyrinogen III in the cytosol. Uroporphyrinogen-III synthase (EC 4.2.1.75), no gene assigned. Rhea http://identifiers.org/rhea/18967.
- 2 S-Adenosyl-L-methionine + Uroporphyrinogen III => 2 S-Adenosyl-L-homocysteine + Dihydrosirohydrochlorin + H+ in the cytosol. Uroporphyrinogen methyltransferase (EC 2.1.1.107), no gene assigned. Rhea http://identifiers.org/rhea/32461.
- Dihydrosirohydrochlorin + NAD+ <=> H+ + NADH + Sirohydrochlorin in the cytosol. Sirohydrochlorin dehydrogenase (NAD) (EC 1.3.1.76), no gene assigned. Rhea http://identifiers.org/rhea/15616.
- Fe2+ + Sirohydrochlorin <=> 3 H+ + Siroheme C42H36FeN4O16 in the cytosol. Sirohydrochlorin ferrochelatase (EC 4.99.1.4), no gene assigned. Rhea http://identifiers.org/rhea/24360.
- 4 H+ + Uroporphyrinogen III => 4 CO2 + Coproporphyrinogen III in the cytosol. Uroporphyrinogen decarboxylase (uroporphyrinogen III) (EC 4.1.1.37), no gene assigned. Rhea http://identifiers.org/rhea/19867.
- Coproporphyrinogen III + 2 H+ + O2 => 2 CO2 + 2 H2O + Protoporphyrinogen IX in the cytosol. Coproporphyrinogen oxidase (O2 required) (EC 1.3.3.3), no gene assigned. Rhea http://identifiers.org/rhea/18260.
- 1.5 O2 + Protoporphyrinogen IX => 3 H2O + Protoporphyrin in the cytosol. Protoporphyrinogen oxidase (aerobic) (EC 1.3.3.4), no gene assigned.
- Fe2+ + Protoporphyrin => 2 H+ + Protoheme C34H30FeN4O4 in the cytosol. Ferrochelatase (EC 4.99.1.1), no gene assigned. Rhea http://identifiers.org/rhea/22587.
- Farnesyl diphosphate + H2O + Protoheme C34H30FeN4O4 => Heme O C49H56FeN4O5 + Diphosphate in the cytosol. Heme O synthase (EC 2.5.1.-), no gene assigned. Rhea http://identifiers.org/rhea/28071.
- 3 Fumarate + Protoporphyrinogen IX => Protoporphyrin + 3 Succinate in the cytosol. Protoporphyrinogen oxidase (anaerobic) (EC 1.3.3.4), no gene assigned.
- 2 S-Adenosyl-L-methionine + Coproporphyrinogen III => 2 CO2 + 2 5'-Deoxyadenosine + 2 L-Methionine + Protoporphyrinogen IX in the cytosol. Oxygen Independent coproporphyrinogen-III oxidase (EC 1.3.98.3, 1.3.99.22), no gene assigned. Rhea http://identifiers.org/rhea/15428.
- L-Glutamate + 2-Oxo-3-hydroxy-4-phosphobutanoate <=> 2-Oxoglutarate + O-Phospho-4-hydroxy-L-threonine in the cytosol. O-Phospho-4-hydroxy-L-threonine:2-oxoglutarate aminotransferase (EC 2.6.1.52), no gene assigned. Rhea http://identifiers.org/rhea/16573.
- 2-Oxoglutarate + H+ + Isochorismate => 2-succinyl-5-enolpyruvyl-6-hydroxy-3-cyclohexene-1-carboxylate + CO2 in the cytosol. 2-succinyl-5-enolpyruvyl-6-hydroxy-3-cyclohexene-1-carboxylate synthase (EC 2.2.1.9), no gene assigned. Rhea http://identifiers.org/rhea/25596.
- 2-succinyl-5-enolpyruvyl-6-hydroxy-3-cyclohexene-1-carboxylate => 2-Succinyl-6-hydroxy-2,4-cyclohexadiene-1-carboxylate + Pyruvate in the cytosol. 2-succinyl-6-hydroxy-2,4-cyclohexadiene 1-carboxylate synthase (EC 4.2.99.20), no gene assigned.
- H2O + O-Phospho-4-hydroxy-L-threonine <=> 4-Hydroxy-L-threonine + Phosphate in the cytosol. 4-Hydroxy-L-threonine synthase (EC 4.2.3, 4.2.3.1), no gene assigned. Rhea http://identifiers.org/rhea/30662.
- 5-amino-1-(5-phospho-D-ribosyl)imidazole + H2O => 4-Amino-2-methyl-5-phosphomethylpyrimidine + 2 Formate + 4 H+ in the cytosol. 4-amino-2-methyl-5-phosphomethylpyrimidine synthetase, no gene assigned.
- 4-Amino-2-methyl-5-phosphomethylpyrimidine + ATP C10H12N5O13P3 => 2-Methyl-4-amino-5-hydroxymethylpyrimidine diphosphate + ADP C10H12N5O10P2 in the cytosol. Phosphomethylpyrimidine kinase (EC 2.7.4.7), no gene assigned. Rhea http://identifiers.org/rhea/19894.
- 5-amino-1-(5-phospho-D-ribosyl)imidazole + H2O + NAD+ => 4-Amino-2-methyl-5-phosphomethylpyrimidine + 2 Formate + 3 H+ + NADH in the cytosol. 4-amino-2-methyl-5-phosphomethylpyrimidine synthetase, no gene assigned.
- L-Aspartate + H+ => Beta-Alanine + CO2 in the cytosol. Aspartate 1-decarboxylase (EC 4.1.1.11, 4.1.1.15), no gene assigned. Rhea http://identifiers.org/rhea/19500.
- Beta-Alanine + ATP C10H12N5O13P3 + (R)-Pantoate => AMP C10H12N5O7P + H+ + (R)-Pantothenate + Diphosphate in the cytosol. Pantothenate synthase (EC 6.3.2.1), no gene assigned. Rhea http://identifiers.org/rhea/10915.
- ATP C10H12N5O13P3 + (R)-Pantothenate => D-4'-Phosphopantothenate + ADP C10H12N5O10P2 + H+ in the cytosol. Pantothenate kinase (EC 2.7.1.33), no gene assigned. Rhea http://identifiers.org/rhea/16374.
- D-4'-Phosphopantothenate + CTP C9H12N3O14P3 + L-Cysteine => N-((R)-4-Phosphopantothenoyl)-L-cysteine + CMP C9H12N3O8P + H+ + Diphosphate in the cytosol. Phosphopantothenate-cysteine ligase (EC 6.3.2.5), no gene assigned. Rhea http://identifiers.org/rhea/19400.
- N-((R)-4-Phosphopantothenoyl)-L-cysteine + H+ => CO2 + Pantetheine 4'-phosphate in the cytosol. Phosphopantothenoylcysteine decarboxylase (EC 4.1.1.36), no gene assigned. Rhea http://identifiers.org/rhea/16795.
- ATP C10H12N5O13P3 + H+ + Pantetheine 4'-phosphate => Dephospho-CoA + Diphosphate in the cytosol. Pantetheine-phosphate adenylyltransferase (EC 2.7.7.3), no gene assigned. Rhea http://identifiers.org/rhea/19803.
- ATP C10H12N5O13P3 + Dephospho-CoA => ADP C10H12N5O10P2 + CoA + H+ in the cytosol. Dephospho-CoA kinase (EC 2.7.1.24), no gene assigned. Rhea http://identifiers.org/rhea/18248.
- L-Aspartate + Ubiquinone-8 => Iminoaspartate + Ubiquinol-8 in the cytosol. L-aspartate oxidase, no gene assigned. Rhea http://identifiers.org/rhea/28686.
- L-Aspartate + Fumarate => Iminoaspartate + Succinate in the cytosol. L-aspartate oxidase (EC 1.5.99), no gene assigned. Rhea http://identifiers.org/rhea/30046.
- L-Aspartate + O2 => Hydrogen peroxide + H+ + Iminoaspartate in the cytosol. L-aspartate oxidase (EC 1.4.3.16), no gene assigned. Rhea http://identifiers.org/rhea/25879.
- D-biotin d-sulfoxide + H+ + NADH => Biotin + H2O + NAD+ in the cytosol. Biotin sulfoxide reductase, no gene assigned. Rhea http://identifiers.org/rhea/30534.
- D-biotin d-sulfoxide + H+ + NADPH => Biotin + H2O + NADP+ in the cytosol. Biotin sulfoxide reductase (EC 1.-.-.-), no gene assigned. Rhea http://identifiers.org/rhea/30538.
- ATP C10H12N5O13P3 + Cobinamide + H2O <=> Adenosyl cobinamide + Phosphate + Diphosphate in the cytosol. Cobinamide adenyltransferase (EC 2.5.1.17), no gene assigned.
- ATP C10H12N5O13P3 + Cob(I)alamin + H+ <=> Adenosylcobalamin + Inorganic triphosphate in the cytosol. Cob(I)alamin adenosyltransferase (EC 2.5.1.17), no gene assigned.
- ATP C10H12N5O13P3 + 7-deaza-7-carboxyguanine + Ammonium => ADP C10H12N5O10P2 + H2O + H+ + Phosphate + 7-cyano-7-carbaguanine in the cytosol. 7-cyano-7-carbaguanine synthase (EC 6.3.4.20), no gene assigned. Rhea http://identifiers.org/rhea/27985.
- 3 H+ + 2 NADPH + 7-cyano-7-carbaguanine => 2 NADP+ + 7-aminomethyl-7-deazaguanine in the cytosol. 7-cyano-7-deazaguanine reductase (EC 1.7.1.13), no gene assigned. Rhea http://identifiers.org/rhea/13412.
- Chorismate => 4-Hydroxybenzoate + Pyruvate in the cytosol. Chorismate pyruvate lyase (EC 4.1.3.40), no gene assigned. Rhea http://identifiers.org/rhea/16508.
- 4-Hydroxybenzoate + All-trans-Octaprenyl diphosphate => 3-Octaprenyl-4-hydroxybenzoate + Diphosphate in the cytosol. Hydroxybenzoate octaprenyltransferase (EC 2.5.1.39), no gene assigned. Rhea http://identifiers.org/rhea/27785.
- 3-Octaprenyl-4-hydroxybenzoate + H+ => 2-Octaprenylphenol + CO2 in the cytosol. Octaprenyl-hydroxybenzoate decarboxylase (EC 4.1.1.98), no gene assigned. Rhea http://identifiers.org/rhea/27780.
- 2-Octaprenylphenol + 0.5 O2 => 2-Octaprenyl-6-hydroxyphenol in the cytosol. 2-Octaprenylphenol hydroxylase, no gene assigned.
- 2-Octaprenyl-6-hydroxyphenol + S-Adenosyl-L-methionine => 2-Octaprenyl-6-methoxyphenol + S-Adenosyl-L-homocysteine + H+ in the cytosol. 2-octaprenyl-6-hydroxyphenol methylase (EC 2.1.1.222), no gene assigned. Rhea http://identifiers.org/rhea/27773.
- 2-Octaprenyl-6-methoxyphenol + 0.5 O2 => 2-Octaprenyl-6-methoxy-1,4-benzoquinol in the cytosol. 2-octaprenyl-6-methoxyphenol hydroxylase, no gene assigned.
- 2-Octaprenyl-6-methoxy-1,4-benzoquinol + S-Adenosyl-L-methionine => 2-Octaprenyl-3-methyl-6-methoxy- 1,4-benzoquinol + S-Adenosyl-L-homocysteine + H+ in the cytosol. 2-Octaprenyl-6-methoxy-benzoquinol methylase (EC 2.1.1.201), no gene assigned.
- 2-Octaprenyl-3-methyl-6-methoxy- 1,4-benzoquinol + 0.5 O2 => 2-Octaprenyl-3-methyl-5-hydroxy-6-methoxy-1,4-benzoquinol in the cytosol. 2-Octaprenyl-3-methyl-6-methoxy-1,4-benzoquinol hydroxylase, no gene assigned.
- 2-Octaprenyl-3-methyl-5-hydroxy-6-methoxy-1,4-benzoquinol + S-Adenosyl-L-methionine => S-Adenosyl-L-homocysteine + H+ + Ubiquinol-8 in the cytosol. 3-Dimethylubiquinonol 3-methyltransferase (EC 2.1.1.64), no gene assigned. Rhea http://identifiers.org/rhea/28682.
- D-Ribulose 5-phosphate => 3,4-dihydroxy-2-butanone 4-phosphate + Formate + H+ in the cytosol. 3,4-Dihydroxy-2-butanone-4-phosphate synthase (EC 4.1.99.12), no gene assigned.
- 4-(1-D-Ribitylamino)-5-aminouracil + 3,4-dihydroxy-2-butanone 4-phosphate => 6,7-Dimethyl-8-(1-D-ribityl)lumazine + 2 H2O + Phosphate in the cytosol. Riboflavin synthase (EC 2.5.1.78, 2.5.1.9), no gene assigned.
- 2 6,7-Dimethyl-8-(1-D-ribityl)lumazine => 4-(1-D-Ribitylamino)-5-aminouracil + Riboflavin C17H20N4O6 in the cytosol. Riboflavin synthase (EC 2.5.1.9), no gene assigned. Rhea http://identifiers.org/rhea/20772.
- ATP C10H12N5O13P3 + Riboflavin C17H20N4O6 => ADP C10H12N5O10P2 + FMN C17H19N4O9P + H+ in the cytosol. Riboflavin kinase (EC 2.7.1.26), no gene assigned. Rhea http://identifiers.org/rhea/14358.
- ATP C10H12N5O13P3 + FMN C17H19N4O9P + H+ => FAD + Diphosphate in the cytosol. FMN adenylyltransferase (EC 2.7.7.2), no gene assigned. Rhea http://identifiers.org/rhea/17240.
- FMN C17H19N4O9P + H+ + NADH => Reduced FMN + NAD+ in the cytosol. FMN reductase (EC 1.5.1.-, 1.5.1.36, 1.5.1.39), no gene assigned. Rhea http://identifiers.org/rhea/21623.
- 1-hydroxy-2-methyl-2-(E)-butenyl 4-diphosphate + H+ + NADH => Dimethylallyl diphosphate + H2O + NAD+ in the cytosol. 1-hydroxy-2-methyl-2-(E)-butenyl 4-diphosphate reductase (dmpp) (EC 1.17.1.2), no gene assigned.
- Dimethylallyl diphosphate + Isopentenyl diphosphate => Geranyl diphosphate + Diphosphate in the cytosol. Dimethylallyltranstransferase (EC 2.5.1.1), no gene assigned. Rhea http://identifiers.org/rhea/22411.
- Geranyl diphosphate + Isopentenyl diphosphate => Farnesyl diphosphate + Diphosphate in the cytosol. Geranyltranstransferase (EC 2.5.1.10), no gene assigned. Rhea http://identifiers.org/rhea/19364.
- Farnesyl diphosphate + 5 Isopentenyl diphosphate => All-trans-Octaprenyl diphosphate + 5 Diphosphate in the cytosol. Octaprenyl pyrophosphate synthase (EC 2.5.1.90), no gene assigned. Rhea http://identifiers.org/rhea/27801.
- Farnesyl diphosphate + 8 Isopentenyl diphosphate => 8 Diphosphate + Undecaprenyl diphosphate in the cytosol. Undecaprenyl diphosphate synthase (EC 2.5.1, 2.5.1.31, 2.5.1.), no gene assigned.
- ATP C10H12N5O13P3 + 1-deoxy-D-xylulose => ADP C10H12N5O10P2 + 1-deoxy-D-xylulose 5-phosphate + H+ in the cytosol. 1-Deoxy-D-xylulose kinase (EC 2.7.1), no gene assigned. Rhea http://identifiers.org/rhea/27993.
- D-Erythrose 4-phosphate + H2O + NAD+ <=> 4-Phospho-D-erythronate + 2 H+ + NADH in the cytosol. Erythrose 4-phosphate dehydrogenase (EC 1.2.1.72), no gene assigned. Rhea http://identifiers.org/rhea/12059.
- 4-Phospho-D-erythronate + NAD+ <=> H+ + NADH + 2-Oxo-3-hydroxy-4-phosphobutanoate in the cytosol. Erythronate 4-phosphate (4per) dehydrogenase (EC 1.1.1.290), no gene assigned. Rhea http://identifiers.org/rhea/18829.
- FAD + H+ + NADPH => FADH2 + NADP+ in the cytosol. FAD reductase (EC 1.5.1.30, 1.5.1.45), no gene assigned. Rhea http://identifiers.org/rhea/30154.
- FADH2 + 2 Fe3+ => FAD + 2 Fe2+ + 2 H+ in the cytosol. Fe(III) reduction, no gene assigned. Rhea http://identifiers.org/rhea/30158.
- ATP C10H12N5O13P3 + GDP C10H12N5O11P2 => AMP C10H12N5O7P + H+ + Guanosine 3',5'-bis(diphosphate) in the cytosol. GDP diphosphokinase (EC 2.7.6.5), no gene assigned. Rhea http://identifiers.org/rhea/28101.
- H2O + Guanosine 3',5'-bis(diphosphate) => GDP C10H12N5O11P2 + Diphosphate in the cytosol. Guanosine-3',5'-bis(diphosphate) 3'-diphosphatase (EC 3.1.7.2), no gene assigned. Rhea http://identifiers.org/rhea/14256.
- Reduced glutathione + H2O => Cys Gly C5H10N2O3S + L-Glutamate in the periplasm. Glutathione hydralase (periplasmic) (EC 3.4.19, 3.4.19.13), no gene assigned. Rhea http://identifiers.org/rhea/28810.
- GTP C10H12N5O14P3 + H2O => 2-Amino-4-hydroxy-6-(erythro-1,2,3-trihydroxypropyl)dihydropteridine triphosphate + Formate + H+ in the cytosol. GTP cyclohydrolase I (EC 3.5.4.16), no gene assigned. Rhea http://identifiers.org/rhea/17476.
- 2-Amino-4-hydroxy-6-(erythro-1,2,3-trihydroxypropyl)dihydropteridine triphosphate + H2O => Acetaldehyde + 6-carboxy-5,6,7,8-tetrahydropterin + H+ + Inorganic triphosphate in the cytosol. 6-carboxy-5,6,7,8-tetrahydropterin synthase (EC 4.1.2.50), no gene assigned. Rhea http://identifiers.org/rhea/27969.
- 2-Amino-4-hydroxy-6-(erythro-1,2,3-trihydroxypropyl)dihydropteridine triphosphate + H2O => Dihydroneopterin monophosphate + H+ + Diphosphate in the cytosol. Dihydroneopterin triphosphate pyrophosphatase (EC 3.6.1.67), no gene assigned. Rhea http://identifiers.org/rhea/25305.
- Dihydroneopterin monophosphate + H2O => Dihydroneopterin + Phosphate in the cytosol. Dihydroneopterin monophosphate dephosphorylase (EC 3.6.1, 3.6.1.-), no gene assigned.
- Dihydroneopterin <=> 6-hydroxymethyl dihydropterin + Glycolaldehyde in the cytosol. Dihydroneopterin aldolase reversible (EC 4.1.2.25), no gene assigned.
- 6-hydroxymethyl dihydropterin + ATP C10H12N5O13P3 => 6-hydroxymethyl-dihydropterin pyrophosphate + AMP C10H12N5O7P + H+ in the cytosol. 6-hydroxymethyl-dihydropterin pyrophosphokinase (EC 2.7.6.3), no gene assigned. Rhea http://identifiers.org/rhea/11413.
- Dihydroneopterin <=> Dihydromonapterin in the cytosol. Dihydroneopterin epimerase, no gene assigned.
- GTP C10H12N5O14P3 + 3 H2O => 2,5-Diamino-6-(ribosylamino)-4-(3H)-pyrimidinone 5'-phosphate + Formate + 2 H+ + Diphosphate in the cytosol. GTP cyclohydrolase II (25drapp) (EC 3.5.4.25), no gene assigned. Rhea http://identifiers.org/rhea/23707.
- 2,5-Diamino-6-(ribosylamino)-4-(3H)-pyrimidinone 5'-phosphate + H2O + H+ => 5-Amino-6-(5'-phosphoribosylamino)uracil + Ammonium in the cytosol. Diaminohydroxyphosphoribosylaminopryrimidine deaminase (25drapp) (EC 3.5.4.26), no gene assigned. Rhea http://identifiers.org/rhea/21871.
- 5-Amino-6-(5'-phosphoribosylamino)uracil + H+ + NADPH => 5-Amino-6-(5'-phosphoribitylamino)uracil + NADP+ in the cytosol. 5-amino-6-(5-phosphoribosylamino)uracil reductase (EC 1.1.1.193), no gene assigned. Rhea http://identifiers.org/rhea/17848.
- 5-Amino-6-(5'-phosphoribitylamino)uracil + H2O => 4-(1-D-Ribitylamino)-5-aminouracil + Phosphate in the cytosol. Pyrimidine phosphatase (EC 3.1.3.-, 3.1.3.104), no gene assigned. Rhea http://identifiers.org/rhea/25199.
- ATP C10H12N5O13P3 + GTP C10H12N5O14P3 => AMP C10H12N5O7P + Guanosine 3'-diphosphate 5'-triphosphate + H+ in the cytosol. GTP diphosphokinase (EC 2.7.6.5), no gene assigned. Rhea http://identifiers.org/rhea/22091.
- Guanosine 3'-diphosphate 5'-triphosphate + H2O => GTP C10H12N5O14P3 + H+ + Diphosphate in the cytosol. Guanosine 3'-diphosphate 5'-triphosphate 3'-diphosphatase (EC 3.1.7.2), no gene assigned. Rhea http://identifiers.org/rhea/33058.
- Guanosine 3'-diphosphate 5'-triphosphate + H2O => H+ + Phosphate + Guanosine 3',5'-bis(diphosphate) in the cytosol. Guanosine-5'-triphosphate,3'-diphosphate diphosphatase (EC 3.6.1.11, 3.6.1.40), no gene assigned. Rhea http://identifiers.org/rhea/13076.
- 4-Methyl-5-(2-hydroxyethyl)-thiazole + ATP C10H12N5O13P3 => 4-Methyl-5-(2-phosphoethyl)-thiazole + ADP C10H12N5O10P2 + H+ in the cytosol. Hydroxyethylthiazole kinase (EC 2.7.1.50), no gene assigned. Rhea http://identifiers.org/rhea/24212.
- 4-Amino-5-hydroxymethyl-2-methylpyrimidine + ATP C10H12N5O13P3 => 4-Amino-2-methyl-5-phosphomethylpyrimidine + ADP C10H12N5O10P2 + H+ in the cytosol. Hydroxymethylpyrimidine kinase (ATP) (EC 2.7.1.49), no gene assigned. Rhea http://identifiers.org/rhea/23098.
- Chorismate <=> Isochorismate in the cytosol. Isochorismate synthase (EC 5.4.4.2), no gene assigned. Rhea http://identifiers.org/rhea/18987.
- L-Cysteine + IscS sulfur acceptor protein => L-Alanine + IscS with bound sulfur in the cytosol. ISC Cysteine desulfuration, no gene assigned.
- 1-hydroxy-2-methyl-2-(E)-butenyl 4-diphosphate + H+ + NADH => H2O + Isopentenyl diphosphate + NAD+ in the cytosol. 1-hydroxy-2-methyl-2-(E)-butenyl 4-diphosphate reductase (ipdp) (EC 1.17.1.2), no gene assigned.
- H+ + Octanoyl-ACP (n-C8:0ACP) => Acyl carrier protein + Octanoate (protein bound) in the cytosol. Lipoyl(octanoyl) transferase, no gene assigned.
- [4Fe-4S] iron-sulfur cluster + 2 S-Adenosyl-L-methionine + H+ + NAD+ + Octanoate (protein bound) => [2Fe-2S] iron-sulfur cluster + 2 5'-Deoxyadenosine + 2 Fe2+ + Lipoate (protein bound) + 2 L-Methionine + NADH in the cytosol. Lipoate synthase, no gene assigned.
- S-Adenosyl-L-methionine + Malonyl CoA C24H33N7O19P3S => S-Adenosyl-L-homocysteine + Malonyl-CoA methyl ester in the cytosol. Malonyl-CoA methyltransferase, no gene assigned. Rhea http://identifiers.org/rhea/34901.
- H+ + Malonyl-[acyl-carrier protein] + Malonyl-CoA methyl ester => CO2 + CoA + 3-Oxo-glutaryl-[acyl-carrier protein] methyl ester in the cytosol. 3-Oxo-glutaryl-[ACP] methyl ester synthase, no gene assigned.
- H+ + NADPH + 3-Oxo-glutaryl-[acyl-carrier protein] methyl ester => 3-Hydroxyglutaryl-[acyl-carrier protein] methyl ester + NADP+ in the cytosol. 3-Oxo-glutaryl-[ACP] methyl ester reductase, no gene assigned.
- 3-Hydroxyglutaryl-[acyl-carrier protein] methyl ester => Enoylglutaryl-[acyl-carrier protein] methyl ester + H2O in the cytosol. 3-Oxo-glutaryl-[ACP] methyl ester dehydratase (EC 4.2.1.59), no gene assigned.
- Enoylglutaryl-[acyl-carrier protein] methyl ester + H+ + NADPH => Glutaryl-[acyl-carrier protein] methyl ester + NADP+ in the cytosol. Enoylglutaryl-[ACP] methyl ester reductase (EC 1.3.1.10), no gene assigned.
- Glutaryl-[acyl-carrier protein] methyl ester + H+ + Malonyl-[acyl-carrier protein] => Acyl carrier protein + CO2 + 3-Oxo-pimeloyl-[acyl-carrier protein] methyl ester in the cytosol. 3-Oxo-pimeloyl-[ACP] methyl ester synthase, no gene assigned.
- H+ + NADPH + 3-Oxo-pimeloyl-[acyl-carrier protein] methyl ester => 3-Hydroxypimeloyl-[acyl-carrier protein] methyl ester + NADP+ in the cytosol. 3-Oxo-pimeloyl-[ACP] methyl ester reductase, no gene assigned.
- 3-Hydroxypimeloyl-[acyl-carrier protein] methyl ester => Enoylpimeloyl-[acyl-carrier protein] methyl ester + H2O in the cytosol. 3-Oxo-pimeloyl-[ACP] methyl ester dehydratase (EC 4.2.1.59), no gene assigned.
- Enoylpimeloyl-[acyl-carrier protein] methyl ester + H+ + NADPH => NADP+ + Pimeloyl-[acyl-carrier protein] methyl ester in the cytosol. Enoylpimeloyl-[ACP] methyl ester reductase (EC 1.3.1.10), no gene assigned.
- H2O + Pimeloyl-[acyl-carrier protein] methyl ester => Methanol + Pimeloyl-[acyl-carrier protein] in the cytosol. Pimeloyl-[ACP] methyl ester esterase (EC 3.1.1.85), no gene assigned.
- 3-Methyl-2-oxobutanoate + H2O + 5,10-Methylenetetrahydrofolate => 2-Dehydropantoate + 5,6,7,8-Tetrahydrofolate in the cytosol. 3-methyl-2-oxobutanoate hydroxymethyltransferase (EC 2.1.2.11), no gene assigned. Rhea http://identifiers.org/rhea/11825.
- 2-Dehydropantoate + H+ + NADPH => NADP+ + (R)-Pantoate in the cytosol. 2-dehydropantoate 2-reductase (EC 1.1.1.169), no gene assigned. Rhea http://identifiers.org/rhea/16236.
- ATP C10H12N5O13P3 + H+ + Molybdopterin => Adenylated molybdopterin + Diphosphate in the cytosol. Molybdopterin adenylyltransferase (EC 2.7.7.75), no gene assigned. Rhea http://identifiers.org/rhea/31334.
- 2 H+ + Adenylated molybdopterin + Tungstate => AMP C10H12N5O7P + Copper + H2O + Tungsten binding cofactor in the cytosol. Tungsten pterin cofactor synthase, no gene assigned.
- ATP C10H12N5O13P3 + H+ + MoaD Protein with carboxylate => MoaD Protein with bound AMP + Diphosphate in the cytosol. Molybdopterin synthase sulfurylase, no gene assigned.
- H2O + NAD+ => AMP C10H12N5O7P + 2 H+ + NMN C11H14N2O8P in the cytosol. NAD diphosphatase (EC 3.6.1.22, 3.6.1.9), no gene assigned. Rhea http://identifiers.org/rhea/11803.
- ATP C10H12N5O13P3 + H+ + NMN C11H14N2O8P => NAD+ + Diphosphate in the cytosol. Nicotinamide-nucleotide adenylyltransferase (EC 2.7.7.1, 2.7.7.18), no gene assigned. Rhea http://identifiers.org/rhea/21361.
- ATP C10H12N5O13P3 + NAD+ => ADP C10H12N5O10P2 + H+ + NADP+ in the cytosol. NAD kinase (EC 2.7.1.23), no gene assigned. Rhea http://identifiers.org/rhea/18630.
- H2O + NADP+ => NAD+ + Phosphate in the cytosol. NADP phosphatase (EC 3.1.3.-, 3.1.3.1, 3.1.3.2), no gene assigned. Rhea http://identifiers.org/rhea/28050.
- ATP C10H12N5O13P3 + Deamino-NAD+ + Ammonium => AMP C10H12N5O7P + H+ + NAD+ + Diphosphate in the cytosol. NAD synthase (nh3) (EC 6.3.1.5, 6.3.5.1), no gene assigned. Rhea http://identifiers.org/rhea/21188.
- H2O + Nicotinamide => Nicotinate + Ammonium in the cytosol. Nicotinamidase (EC 3.5.1.19), no gene assigned. Rhea http://identifiers.org/rhea/14545.
- ATP C10H12N5O13P3 + H2O + Nicotinate + 5-Phospho-alpha-D-ribose 1-diphosphate => ADP C10H12N5O10P2 + Nicotinate D-ribonucleotide + Phosphate + Diphosphate in the cytosol. Nicotinic acid mononucleotide pyrophosphorylase (EC 6.3.4.21), no gene assigned. Rhea http://identifiers.org/rhea/36165.
- ATP C10H12N5O13P3 + H+ + Octanoate (n-C8:0) => AMP C10H12N5O7P + Octanoate (protein bound) + Diphosphate in the cytosol. Octanoate non-lipoylated apo domain ligase, no gene assigned.
- ATP C10H12N5O13P3 + Thiamin => ADP C10H12N5O10P2 + H+ + Thiamin monophosphate in the cytosol. Thiamine kinase (EC 2.7.1.89), no gene assigned. Rhea http://identifiers.org/rhea/12013.
- S-Adenosyl-L-methionine + NADPH + L-Tyrosine => P-Cresol + 5'-Deoxyadenosine + Dehydroglycine + H+ + L-Methionine + NADP+ in the cytosol. Tyrosine lyase (EC 4.1.99.19), no gene assigned. Rhea http://identifiers.org/rhea/26361.

Subsystem: Cofactor and Prosthetic Group Biosynthesis